# Fructose and mannose metabolism - Escherichia coli P12b
KEGG pathway elp00051
Organism: Escherichia coli P12b (Prokaryotes > Bacteria > Enterobacteria > Escherichia)
Derived from the reference map by orthology, which does not show that the pathway is active here.
Class: Metabolism > Carbohydrate metabolism

## GDP-Man biosynthesis, Fru-6P => GDP-Man (module M01000, complete in this genome)
Step 1: D-Fructose 6-phosphate <=> D-Mannose 6-phosphate. D-Mannose 6-phosphate <=> D-Fructose 6-phosphate (R00772, EC 5.3.1.8). Catalysed by mannose-6-phosphate isomerase: manA (P12B_c1471).
Step 2: D-Mannose 6-phosphate <=> D-Mannose 1-phosphate (R01818, EC 5.4.2.8). Catalysed by phosphomannomutase: cpsG (P12B_c2152).
Step 3: D-Mannose 1-phosphate => GDP-mannose. GTP + D-Mannose 1-phosphate <=> Diphosphate + GDP-mannose (R00885, EC 2.7.7.13). Catalysed by mannose-1-phosphate guanylyltransferase: cpsB (P12B_c2153).

## GDP-L-Fuc biosynthesis, GDP-Man => GDP-L-Fuc (module M01016, complete in this genome)
Step 1: GDP-mannose => GDP-4-dehydro-6-deoxy-D-mannose. GDP-mannose <=> GDP-4-dehydro-6-deoxy-D-mannose + H2O (R00888, EC 4.2.1.47). Catalysed by GDPmannose 4,6-dehydratase: P12B_c2157.
Step 2: GDP-4-dehydro-6-deoxy-D-mannose => GDP-L-fucose. GDP-L-fucose + NADP+ <=> GDP-4-dehydro-6-deoxy-D-mannose + NADPH + H+ (R05692, EC 1.1.1.271). Catalysed by GDP-L-fucose synthase: wcaG (P12B_c2156).

## Further reactions
* D-Fructose => D-Fructose 6-phosphate. ATP + D-Fructose <=> ADP + D-Fructose 6-phosphate (R00760, EC 2.7.1.4). Catalysed by fructokinase: yajF (P12B_c0407).
* D-Fructose 6-phosphate => D-Fructose 1,6-bisphosphate. ATP + D-Fructose 6-phosphate <=> ADP + D-Fructose 1,6-bisphosphate (R00756, EC 2.7.1.11). Catalysed by 6-phosphofructokinase 1: pfkA (P12B_c4032); 6-phosphofructokinase 2: pfkB (P12B_c1360).
* D-Fructose 1,6-bisphosphate => D-Fructose 6-phosphate. D-Fructose 1,6-bisphosphate + H2O <=> D-Fructose 6-phosphate + Orthophosphate (R00762, EC 3.1.3.11). Catalysed by fructose-1,6-bisphosphatase II: glpX (P12B_c4040), P12B_c3023; fructose-1,6-bisphosphatase I: P12B_c4337.
* D-Fructose 1,6-bisphosphate <=> D-Glyceraldehyde 3-phosphate. D-Fructose 1,6-bisphosphate <=> Glycerone phosphate + D-Glyceraldehyde 3-phosphate (R01068, EC 4.1.2.13). Catalysed by fructose-bisphosphate aldolase, class II: P12B_c3018; fructose-bisphosphate aldolase, class I: fbaB (P12B_c2195).
* D-Glyceraldehyde 3-phosphate <=> Glycerone phosphate (R01015, EC 5.3.1.1). Catalysed by triosephosphate isomerase (TIM): tpiA (P12B_c4035).
* D-Fructose 1-phosphate <=> Glycerone phosphate + D-Glyceraldehyde (R02568, EC 4.1.2.13). Catalysed by fructose-bisphosphate aldolase, class II: P12B_c3018; fructose-bisphosphate aldolase, class I: fbaB.
* D-Fructose 1-phosphate => D-Fructose 1,6-bisphosphate. ATP + D-Fructose 1-phosphate <=> ADP + D-Fructose 1,6-bisphosphate (R13203, EC 2.7.1.56). Catalysed by 1-phosphofructokinase: fruK (P12B_c2262).
* D-Fructose => D-Fructose 1-phosphate. Protein N(pi)-phospho-L-histidine + D-Fructose <=> Protein histidine + D-Fructose 1-phosphate (R03232, EC 2.7.1.202). Catalysed by fructose PTS system EIIBC or EIIC component: fruA (P12B_c2261).
* D-Mannose => D-Mannose 6-phosphate. Protein N(pi)-phospho-L-histidine + D-Mannose <=> Protein histidine + D-Mannose 6-phosphate (R02630, EC 2.7.1.191). Catalysed by mannose PTS system EIIAB component: manX (P12B_c1265); mannose PTS system EIIC component: manY (P12B_c1264); mannose PTS system EIID component: manZ (P12B_c1263).
* 2-(alpha-D-Mannosyl)-3-phosphoglycerate => 2-O-(alpha-D-Mannosyl)-D-glycerate. 2-(alpha-D-Mannosyl)-3-phosphoglycerate + H2O <=> 2-O-(alpha-D-Mannosyl)-D-glycerate + Orthophosphate (R05790, EC 3.1.3.70). Catalysed by mannosyl-3-phosphoglycerate phosphatase: yedP (P12B_c1070).
* L-Rhamnose <=> L-Rhamnulose (R02437, EC 5.3.1.14). Catalysed by L-rhamnose isomerase: rhaA (P12B_c4020).
* L-Rhamnulose 1-phosphate => (S)-Lactaldehyde + Glycerone phosphate. L-Rhamnulose 1-phosphate <=> Glycerone phosphate + (S)-Lactaldehyde (R02263, EC 4.1.2.19). Catalysed by rhamnulose-1-phosphate aldolase: rhaD (P12B_c4019).
* L-Rhamnonate => 2-Dehydro-3-deoxy-L-rhamnonate. L-Rhamnonate <=> 2-Dehydro-3-deoxy-L-rhamnonate + H2O (R03774, EC 4.2.1.90). Catalysed by L-rhamnonate dehydratase: P12B_c2341.
* 2-Dehydro-3-deoxy-L-rhamnonate => (S)-Lactaldehyde. 2-Dehydro-3-deoxy-L-rhamnonate <=> (S)-Lactaldehyde + Pyruvate (R02261, EC 4.1.2.53). Catalysed by 2-dehydro-3-deoxy-L-rhamnonate aldolase: P12B_c2339.
* D-Sorbitol <=> D-Fructose. D-Sorbitol + NAD+ <=> D-Fructose + NADH + H+ (R00875, EC 1.1.1.14). Catalysed by L-iditol 2-dehydrogenase: ydjJ (P12B_c1304).
* alpha-D-Glucose <=> D-Fructose (R00878, EC 5.3.1.5). Catalysed by xylose isomerase: xylA (P12B_c3694).
* D-Sorbitol => Sorbitol 6-phosphate. Protein N(pi)-phospho-L-histidine + D-Sorbitol <=> Protein histidine + Sorbitol 6-phosphate (R05820, EC 2.7.1.198). Catalysed by glucitol/sorbitol PTS system EIIA component: srlB (P12B_c2805); glucitol/sorbitol PTS system EIIB component: srlE (P12B_c2804); glucitol/sorbitol PTS system EIIC component: srlA (P12B_c2803).
* Sorbitol 6-phosphate <=> Sorbose 1-phosphate. Sorbitol 6-phosphate + NADP+ <=> Sorbose 1-phosphate + NADPH + H+ (R03234, EC 1.1.1.-). Catalysed by L-sorbose 1-phosphate reductase: P12B_c3024.
* Sorbitol 6-phosphate <=> D-Fructose 6-phosphate. Sorbitol 6-phosphate + NAD+ <=> D-Fructose 6-phosphate + NADH + H+ (R07133, EC 1.1.1.140). Catalysed by sorbitol-6-phosphate 2-dehydrogenase: srlD (P12B_c2806).
* L-Fucose <=> L-Fuculose (R03163, EC 5.3.1.25, 5.3.1.3). Catalysed by L-fucose/D-arabinose isomerase: fucI (P12B_c2901).
* L-Fuculose => L-Fuculose 1-phosphate. ATP + L-Fuculose <=> ADP + L-Fuculose 1-phosphate (R03241, EC 2.7.1.51). Catalysed by L-fuculokinase: fucK (P12B_c2902).
* L-Fuculose 1-phosphate => (S)-Lactaldehyde + Glycerone phosphate. L-Fuculose 1-phosphate <=> Glycerone phosphate + (S)-Lactaldehyde (R02262, EC 4.1.2.17). Catalysed by L-fuculose-phosphate aldolase: fucA (P12B_c2898).
* D-Allose 6-phosphate <=> D-Allulose 6-phosphate (R09030, EC 5.3.1.6). Catalysed by ribose 5-phosphate isomerase B: rpiB (P12B_c4194).
* D-Mannitol 1-phosphate <=> D-Fructose 6-phosphate. D-Mannitol 1-phosphate + NAD+ <=> D-Fructose 6-phosphate + NADH + H+ (R00758, EC 1.1.1.17). Catalysed by mannitol-1-phosphate 5-dehydrogenase: mtlD (P12B_c3729).
* D-Mannitol 1-phosphate <=> Mannitol. D-Mannitol 1-phosphate + H2O <=> Mannitol + Orthophosphate (R02167, EC 3.1.3.22). Catalysed by mannitol-1-/sugar-/sorbitol-6-phosphatase: yfbT (P12B_c2387); mannitol-1-/sugar-/sorbitol-6-/2-deoxyglucose-6-phosphatase: yniC (P12B_c1356).
* Mannitol => D-Mannitol 1-phosphate. Protein N(pi)-phospho-L-histidine + Mannitol <=> Protein histidine + D-Mannitol 1-phosphate (R02704, EC 2.7.1.197). Catalysed by mannitol PTS system EIIA component: cmtB (P12B_c3026); mannitol PTS system EIICBA or EIICB component: cmtA (P12B_c3025), mtlA (P12B_c3728).

## Modules complete in this genome
* GDP-L-Fuc biosynthesis, GDP-Man => GDP-L-Fuc (M01016)
* GDP-Man biosynthesis, Fru-6P => GDP-Man (M01000)
